Lactobacillus_coryniformis_subsp_coryniformis_CECT_5711 (opencobra/cobratoolbox): Valine, leucine, and isoleucine metabolism
Organism: Loigolactobacillus coryniformis
22 reactions and 12 genes.

1. (R)-2,3-Dihydroxy-3-methylpentanoate:NADP+ oxidoreductase
   (R)-2,3-Dihydroxy-3-methylpentanoate + NADP+ <=> (R)-3-Hydroxy-3-methyl-2-oxopentanoate + H+ + NADPH  (cytosol)
   Genes: g.25201.CDS.2269 or g.25201.CDS.2269

2. (S)-2-Aceto-2-hydroxybutanoate isomerase
   (S)-2-Aceto-2-hydroxybutanoate <=> (R)-3-Hydroxy-3-methyl-2-oxopentanoate  (cytosol)
   Genes: g.25201.CDS.2269 or g.25201.CDS.2269

3. dihydroxy-acid dehydratase (2,3-dihydroxy-3-methylbutanoate), EC 4.2.1.9
   (R)-2,3-Dihydroxy-3-methylbutanoate => H2O + 3-methyl-2-oxobutanoate  (cytosol)
   Genes: g.25201.CDS.354 or g.25201.CDS.2601

4. 3-methyl-2-oxobutanoate synthase
   H+ + CoA + 3-Carboxy-3-hydroxy-4-methylpentanoate <=> H2O + 3-methyl-2-oxobutanoate + Acetyl-CoA  (cytosol)
   Genes: g.25201.CDS.426

5. 2-oxoisovalerate dehydrogenase (acylating; 3-methyl-2-oxobutanoate), EC 1.2.1.25
   3-methyl-2-oxobutanoate + NAD+ + CoA => NADH + CO2 + isobutyryl-CoA(4-)  (cytosol)

6. valine transaminase, EC 2.6.1.42, 2.6.1.6
   2-Oxoglutarate + L-valine <=> 3-methyl-2-oxobutanoate + L-glutamate(1-)  (cytosol)
   Genes: g.25201.CDS.2528

7. isoleucine transaminase, EC 2.6.1.42
   2-Oxoglutarate + L-isoleucine <=> L-glutamate(1-) + 3-methyl-2-oxopentanoate  (cytosol)
   Genes: g.25201.CDS.2528

8. 2-oxoisovalerate dehydrogenase (acylating; 3-methyl-2-oxopentanoate), EC 1.2.1, 1.2.1.25
   NAD+ + CoA + 3-methyl-2-oxopentanoate => NADH + 2-methylbutanoyl-CoA(4-) + CO2  (cytosol)
   Genes: unknown gene

9. leucine transaminase, EC 2.6.1.42, 2.6.1.6, 2.6.1.67
   2-Oxoglutarate + L-leucine <=> L-glutamate(1-) + 4-methyl-2-oxopentanoate  (cytosol)
   Genes: g.25201.CDS.2528

10. 2-oxoisovalerate dehydrogenase (acylating; 4-methyl-2-oxopentaoate), EC 1.2.1, 1.2.1.25
   NAD+ + CoA + 4-methyl-2-oxopentanoate <=> NADH + CO2 + Isovaleryl-CoA  (cytosol)
   Genes: unknown gene

11. Dihydroxy-acid dehydratase (2,3-dihydroxy-3-methylpentanoate), EC 4.2.1.9
   (R)-2,3-Dihydroxy-3-methylpentanoate => H2O + 3-methyl-2-oxopentanoate  (cytosol)
   Genes: g.25201.CDS.354 or g.25201.CDS.2601

12. 3-isopropylmalate dehydrogenase (EC 1.1.1.85)
   NAD+ + 3-Carboxy-2-hydroxy-4-methylpentanoate <=> H+ + NADH + 3-Carboxy-4-methyl-2-oxopentanoate  (cytosol)
   Genes: g.25201.CDS.292 or g.25201.CDS.292

13. 2-Oxo-4-methyl-3-carboxypentanoate decarboxylation, EC 1.1.1.85
   H+ + 3-Carboxy-4-methyl-2-oxopentanoate => CO2 + 4-methyl-2-oxopentanoate  (cytosol)
   Genes: g.25201.CDS.292

14. 3-isopropylmalate dehydratase, EC 4.2.1.33
   3-Carboxy-2-hydroxy-4-methylpentanoate <=> H2O + 2-Isopropylmaleate  (cytosol)
   Genes: g.25201.CDS.152 or g.25201.CDS.166 or (g.25201.CDS.166 and g.25201.CDS.152)

15. 2-isopropylmalate hydratase, EC 4.2.1.33
   H2O + 2-Isopropylmaleate <=> 3-Carboxy-3-hydroxy-4-methylpentanoate  (cytosol)
   Genes: g.25201.CDS.152 or g.25201.CDS.166 or (g.25201.CDS.152 and g.25201.CDS.166)

16. ketol-acid reductoisomerase (2,3-dihydroxy-3-methylbutanoate), EC 1.1.1.383, 1.1.1.86
   NADP+ + (R)-2,3-Dihydroxy-3-methylbutanoate <=> H+ + NADPH + (S)-2-Acetolactate  (cytosol)
   Genes: g.25201.CDS.2269 or g.25201.CDS.2269

17. 2-Acetolactate pyruvate-lyase (carboxylating), EC 2.2.1.6
   Thiamine diphosphate + (S)-2-Acetolactate <=> pyruvate + Hydroxy ethyl Thiamin diphosphate  (cytosol)
   Genes: (g.25201.CDS.2397 and g.25201.CDS.2360) or g.25201.CDS.1392

18. (S)-2-Aceto-2-hydroxybutanoate pyruvate-lyase (carboxylating)
   2-Oxobutanoate + Hydroxy ethyl Thiamin diphosphate <=> (S)-2-Aceto-2-hydroxybutanoate + Thiamine diphosphate  (cytosol)
   Genes: g.25201.CDS.2360 and g.25201.CDS.2397

19. pyruvatethiamin diphosphate acetaldehydetransferase
   H+ + pyruvate + Thiamine diphosphate => CO2 + Hydroxy ethyl Thiamin diphosphate  (cytosol)
   Genes: (g.25201.CDS.2397 and g.25201.CDS.2360) or g.25201.CDS.1392

20. (S)-2-Acetolactate isomerase
   (S)-2-Acetolactate <=> 2-Oxo-3-hydroxyisovalerate  (cytosol)
   Genes: g.25201.CDS.2269

21. ketol-acid reductoisomerase (2,3-dihydroxy-3-methylbutanoate)
   NADP+ + (R)-2,3-Dihydroxy-3-methylbutanoate <=> H+ + NADPH + 2-Oxo-3-hydroxyisovalerate  (cytosol)
   Genes: g.25201.CDS.2269 or g.25201.CDS.2269

22. methylmalonate-semialdehyde dehydrogenase (propanol), EC 1.2.1.87
   Propanal + NAD+ + CoA => H+ + NADH + Propanoyl-CoA  (cytosol)
   Genes: g.25201.CDS.661